Alternate Carbon Metabolism in Sutterella wadsworthensis 2 1 59BFAA
Subsystem of EMBL GEMs Sutterella wadsworthensis 2 1 59BFAA, a genome-scale metabolic model of Sutterella wadsworthensis 2 1 59BFAA. It holds 36 reactions and 26 genes.
The model file names no subsystems; reactions are grouped by the subsystem or pathway that their identifiers have in BiGG, VMH, KEGG or MetaCyc, so a group may be only a fragment of its pathway.

- H2O + 2-Hydroxyhepta-2-4-dienedioate -> 2,4-Dihydroxyhept-2-enedioate in the cytosol. 2hh24dd hydratase, encoded by WP_081579509.1.
- 2,4-Dihydroxyhept-2-enedioate -> Pyruvate + Succinic semialdehyde in the cytosol. 2,4-dihydroxyhept-2-ene-1,7-dioic acid aldolase (EC 4.1.2.52), no gene assigned.
- 5-Dehydro-D-gluconate + H+ + NADPH <-> D-Gluconate + NADP+ in the cytosol. 5-dehydro-D-gluconate reductase (EC 1.1.1.69), encoded by WP_005437044.1.
- D-Ribulose 5-phosphate <-> D-Arabinose 5-phosphate in the cytosol. Arabinose-5-phosphate isomerase (EC 5.3.1.13), encoded by WP_005433915.1.
- ATP + CoA + Propionate (n-C3:0) -> ADP + Phosphate + Propanoyl-CoA in the cytosol. Acetate-CoA ligase (ADP-forming) (EC 6.2.1.13), no gene assigned.
- 2-Oxobutanoate + CoA + Ferredoxin (oxidized form 4:2) <-> CO2 + H+ + Propanoyl-CoA + Ferredoxin (reduced form 4:2) in the cytosol. Pyruvate synthase, no gene assigned.
- N-acetylmuramate 6-phosphate + H2O -> N-Acetyl-D-glucosamine 6-phosphate + D-Lactate in the cytosol. N-acetylmuramate 6-phosphate hydrolase (EC 4.2.1.126), no gene assigned.
- NAD+ + Butanol <-> Butanal + H+ + NADH in the cytosol. Alcohol dehydrogenase (butanol) (EC 1.1.1, 1.1.1.-), no gene assigned.
- Butanal + H2O + NAD+ -> Butyrate (n-C4:0) + 2 H+ + NADH in the cytosol. Aldehyde dehydrogenase (butanal, NAD), encoded by WP_005435331.1.
- Allantoate + 2 H+ + 2 H2O -> CO2 + 2 Ammonium + (-)-Ureidoglycolate in the cytosol. Allantoate amidohydrolase (EC 3.5.3.9), encoded by WP_005433665.1 or WP_005436987.1.
- D Arabinose <-> D-Ribulose in the cytosol. L-fucose isomerase (EC 5.3.1.3), encoded by WP_005435004.1.
- H2O + Cyclic diguanosine monophosphate -> H+ + 5-Phosphoguanylyl(3->5)guanosine in the cytosol. 3,5-cyclic-nucleotide phosphodiesterase, encoded by WP_005435118.1 or WP_005436765.1.
- Cytidine + H2O -> Cytosine + D-Ribose in the cytosol. Cytidine hydrolase (EC 3.2.2.8), encoded by WP_005435081.1.
- ATP + D-Ribose -> ADP + H+ + Alpha-D-Ribose 5-phosphate in the cytosol. Ribokinase (EC 2.7.1.15), encoded by WP_038006860.1.
- Diacetylchitobiose-6-phosphate + H2O -> N-Acetyl-D-glucosamine + N-Acetyl-D-glucosamine 6-phosphate in the cytosol. Diacetylchitobiose-6-phosphate hydrolase, no gene assigned.
- ATP + Deoxyribose -> 2-Deoxy-D-ribose 5-phosphate + ADP + H+ in the cytosol. Deoxyribokinase (EC 2.7.1.15), encoded by WP_038006860.1.
- 2-Deoxy-D-ribose 5-phosphate -> Acetaldehyde + Glyceraldehyde 3-phosphate in the cytosol. Deoxyribose-phosphate aldolase (EC 4.1.2.4), no gene assigned.
- Acetaldehyde + H2O + NAD+ -> Acetate + 2 H+ + NADH in the cytosol. Aldehyde dehydrogenase (acetaldehyde, NAD) (EC 1.2.1.5), encoded by WP_005435331.1.
- D-tartrate -> H2O + Oxaloacetate in the cytosol. D(-)-tartrate dehydratase (EC 4.2.1.81), encoded by WP_005433659.1.
- Glycerol 2-phosphate + H2O -> Glycerol + Phosphate in the cytosol. Glycerol-2-phosphate phosphatase (EC 3.1.3.19), encoded by WP_005434987.1.
- Glycerol + NAD+ -> Dihydroxyacetone + H+ + NADH in the cytosol. Glycerol dehydrogenase (EC 1.1.1.6), encoded by WP_005434761.1.
- ATP + Glycerol -> ADP + Glycerol 3-phosphate + H+ in the cytosol. Glycerol kinase (EC 2.7.1.30), encoded by WP_005435909.1.
- Hydroxypyruvate <-> 2-Hydroxy-3-oxopropanoate in the cytosol. Hydroxypyruvate isomerase (EC 5.3.1.22), no gene assigned.
- 2-Hydroxy-3-oxopropanoate + H+ + NADH <-> (R)-Glycerate + NAD+ in the cytosol. Tartronate semialdehyde reductase (EC 1.1.1.60), encoded by WP_005436174.1.
- H2O + L-Lactaldehyde + NAD+ -> 2 H+ + L-Lactate + NADH in the cytosol. Lactaldehyde dehydrogenase (EC 1.2.1.22), encoded by WP_005435331.1.
- D-Malate + NAD+ -> CO2 + NADH + Pyruvate in the cytosol. Malate decarboxylating oxidoreductase (decarboxylating) (EC 1.1.1.83), no gene assigned.
- 2-Phosphoglycolate + H2O -> Glycolate + Phosphate in the cytosol. Phosphoglycolate phosphatase (EC 3.1.3.18), encoded by WP_005432906.1 or WP_038006479.1.
- Glycolate + Ubiquinone-8 -> Glyoxylate + Ubiquinol-8 in the cytosol. Glycolate oxidase, encoded by WP_005434446.1.
- Glycolate + Menaquinone 8 -> Glyoxylate + Menaquinol 8 in the cytosol. Glycolate oxidase, encoded by WP_005434446.1.
- 2-Demethylmenaquinone 8 + Glycolate -> 2-Demethylmenaquinol 8 + Glyoxylate in the cytosol. Glycolate oxidase, encoded by WP_005434446.1.
- D-Glucose 1-phosphate <-> D-Glucose 6-phosphate in the cytosol. Phosphoglucomutase (EC 5.4.2.5), encoded by WP_005434004.1 or WP_005435316.1.
- D-Mannose 1-phosphate <-> D-Mannose 6-phosphate in the cytosol. Phosphomannomutase (EC 5.4.2.8), encoded by WP_005433856.1.
- D-Mannose 6-phosphate <-> D-Fructose 6-phosphate in the cytosol. Mannose-6-phosphate isomerase (EC 5.3.1.8), no gene assigned.
- L-tartrate -> H2O + Oxaloacetate in the cytosol. L(+)-tartrate dehydratase (EC 4.2.1.32), encoded by WP_005432942.1 and WP_005432944.1.
- UDPglucose <-> UDPgalactose in the cytosol. UDPglucose 4-epimerase (EC 5.1.3.2), encoded by WP_005433516.1 or WP_005433873.1.
- H2O + Uridine -> D-Ribose + Uracil in the cytosol. Uridine hydrolase (EC 3.2.2.3), encoded by WP_005435081.1.

Genes: WP_081579509.1, WP_005437044.1, WP_005433915.1, WP_005435331.1, WP_005433665.1, WP_005436987.1, WP_005435004.1, WP_005435118.1, WP_005436765.1, WP_005435081.1, WP_038006860.1, WP_005433659.1, WP_005434987.1, WP_005434761.1, WP_005434446.1, WP_005435909.1, WP_005432906.1, WP_038006479.1, WP_005434004.1, WP_005435316.1, WP_005433856.1, WP_005432942.1, WP_005432944.1, WP_005436174.1, WP_005433516.1, WP_005433873.1